# Styrene degradation - Pseudomonas sp. DY-1
KEGG pathway psdy00643
Organism: Pseudomonas sp. DY-1 (Prokaryotes > Bacteria > other Gammaproteobacteria > Pseudomonas)
The steps and any description are KEGG's general ones. This genome's genes are matched to them by orthology.
Only part of this genome's gene assignments is listed here.
Class: Metabolism > Xenobiotics biodegradation and metabolism

## Reactions
4-Maleylacetoacetate <=> 4-Fumarylacetoacetate (R03181, EC 5.2.1.2). Catalysed by maleylacetoacetate isomerase: maiA (D6Z43_00885), maiA (D6Z43_12970).
Acrylonitrile => Acrylamide. Acrylamide <=> Acrylonitrile + H2O (R05379, EC 4.2.1.84). Catalysed by nitrile hydratase subunit alpha: nthA (D6Z43_17415); nitrile hydratase subunit beta: nthB (D6Z43_17420).
Phenylacetonitrile => 2-Phenylacetamide. Phenylacetonitrile + H2O <=> 2-Phenylacetamide (R07854, EC 4.2.1.84). Catalysed by nitrile hydratase subunit alpha: nthA; nitrile hydratase subunit beta: nthB.
